One subsystem of EMBL GEMs Rubrobacter xylanophilus DSM 9941, a genome-scale metabolic model of Rubrobacter xylanophilus DSM 9941: 9 reactions and 6 genes.
The model file names no subsystems; reactions are grouped by the subsystem or pathway that their identifiers have in BiGG, VMH, KEGG or MetaCyc, so a group may be only a fragment of its pathway.

- H2O + NAD+ + Propanal => 2 H+ + NADH + Propionate (n-C3:0) in the cytosol. Aldehyde dehydrogenase  propanal  NAD, encoded by WP_011564540.1.
- H2O + NAD+ + Aminoacetaldehyde => Glycine + H+ + NADH in the cytosol. Aldehyde dehydrogenase  aminoacetaldehyde  NAD, encoded by WP_011564540.1.
- H2O + NAD+ + Hexanal => 2 H+ + Hexanoate (n-C6:0) + NADH in the cytosol. Aldehyde dehydrogenase  hexanal  NAD (EC 1.2.1.3, 1.2.1.36, 1.2.1.48), encoded by WP_011564540.1.
- 2 Glyoxylate + H+ => CO2 + 2 Hydroxy 3 oxopropanoate in the cytosol. Glyoxalate carboligase (EC 4.1.1.47), encoded by WP_011565642.1.
- (R)-Glycerate + NAD+ <=> H+ + NADH + 2 Hydroxy 3 oxopropanoate in the cytosol. 2 hydroxy 3 oxopropionate reductase  NAD (EC 1.1.1, 1.1.1.60), no gene assigned.
- 2-Methylcitrate <=> Methylisocitrate in the cytosol. Methyl cis aconitase, encoded by WP_011565343.1.
- 2 H2O + Dextrin => 2 D-Glucose in the cytosol. Maltodextrin glucosidase  dextrin, encoded by WP_011566080.1.
- Beta D glucose 6 phosphate <=> Beta D Glucose 1 phosphate in the cytosol. B phosphoglucomutase (EC 5.4.2.6), encoded by WP_011565060.1.
- H+ + L-tartrate => CO2 + (R)-Glycerate in the cytosol. Tartrate decarboxylase (EC 4.1.1.73), encoded by WP_011564167.1.

Subsystem: Carbohydrates and related molecules